119602.564 (emmamglass/Bacterial_Pathogens_GENRE_Database): Chloroalkane and chloroalkene degradation
Organism: Streptococcus dysgalactiae subsp. equisimilis
5 reactions and 4 genes.
The model file names no subsystems; reactions are grouped by the subsystem or pathway that their identifiers have in BiGG, VMH, KEGG or MetaCyc, so a group may be only a fragment of its pathway.
Gene identifiers with a prefix, such as mig:Metig_1207, appear to be sequence matches in KEGG and can belong to other species.

1. Reduced Ferredoxin:Acetylene Oxidoreductase (Atp-Hydrolysing) (rxn06926_c), EC 1.18.6.1
   Ethyne + H2O + ATP + H+ + Reducedferredoxin ⇌ Ethylene + ADP + Phosphate + Oxidizedferredoxin  (cytosol)
   Genes: mig:Metig_1207

2. cis-1,3-Dichloropropene chlorohydrolase (rxn03669_c), EC 3.8.1.5
   cis-1,3-Dichloropropene + H2O ⇌ cis-3-Chloro-2-propene-1-ol + H+ + Cl-  (cytosol)
   Genes: dia:Dtpsy_1592

3. 1,2-Dichloroethane halidohydrolase (rxn03596_c), EC 3.8.1.5
   Dutch liquid + H2O ⇌ 2-Chloroethanol + H+ + Cl-  (cytosol)
   Genes: dia:Dtpsy_1592

4. trans-1,3-Dichloropropene chlorohydrolase (rxn03668_c), EC 3.8.1.5
   trans-1,3-Dichloropropene + H2O ⇌ trans-3-Chloro-2-propene-1-ol + H+ + Cl-  (cytosol)
   Genes: dia:Dtpsy_1592

5. cis-3-Chloro-2-propene-1-ol:NAD+ oxidoreductase (rxn14089_c), EC 1.1.1.1
   NAD + cis-3-Chloro-2-propene-1-ol ⇌ cis-3-Chloroallyl aldehyde + NADH + H+  (cytosol)
   Genes: sds:SDEG_0062 or sdg:SDE12394_00225